Pathway: Biosynthesis of secondary metabolites - Aliivibrio fischeri MJ11 (part 1 of 3)
KEGG pathway vfm01110
Organism: Aliivibrio fischeri MJ11 (Prokaryotes > Bacteria > other Gammaproteobacteria > Aliivibrio)
Projected from a reference pathway through KEGG orthologs, so not all of it need apply to this organism.
Class: Pathway map

Heme biosynthesis, plants and bacteria, glutamate => heme (module M00121, complete in this genome):
Step 1: L-Glutamate <=> L-Glutamyl-tRNA(Glu). tRNA(Glu) + L-Glutamate + ATP <=> L-Glutamyl-tRNA(Glu) + Diphosphate + AMP (R05578, EC 6.1.1.17). Catalysed by glutamyl-tRNA synthetase: gltX (VFMJ11_2020).
Step 2: L-Glutamyl-tRNA(Glu) <=> (S)-4-Amino-5-oxopentanoate. L-Glutamyl-tRNA(Glu) + NADPH + H+ <=> (S)-4-Amino-5-oxopentanoate + tRNA(Glu) + NADP+ (R04109, EC 1.2.1.70). Catalysed by glutamyl-tRNA reductase: hemA (VFMJ11_0803).
Step 3: (S)-4-Amino-5-oxopentanoate <=> 5-Aminolevulinate. 5-Aminolevulinate <=> (S)-4-Amino-5-oxopentanoate (R02272, EC 5.4.3.8). Catalysed by glutamate-1-semialdehyde 2,1-aminomutase: hemL (VFMJ11_2243).
Step 4: 5-Aminolevulinate <=> Porphobilinogen. 2 5-Aminolevulinate <=> Porphobilinogen + 2 H2O (R00036, EC 4.2.1.24). Catalysed by porphobilinogen synthase: hemB (VFMJ11_0052).
Step 5: Porphobilinogen <=> Hydroxymethylbilane. 4 Porphobilinogen + H2O <=> Hydroxymethylbilane + 4 Ammonia (R00084, EC 2.5.1.61). Catalysed by hydroxymethylbilane synthase: hemC (VFMJ11_0064).
Step 6: Hydroxymethylbilane <=> Uroporphyrinogen III. Hydroxymethylbilane <=> Uroporphyrinogen III + H2O (R03165, EC 4.2.1.75). Catalysed by uroporphyrinogen-III synthase: hemD (VFMJ11_0063).
Step 7: Uroporphyrinogen III <=> Coproporphyrinogen III. Uroporphyrinogen III <=> Coproporphyrinogen III + 4 CO2 (R03197, EC 4.1.1.37). Catalysed by uroporphyrinogen decarboxylase: hemE (VFMJ11_2520).
Step 8: Coproporphyrinogen III <=> Protoporphyrinogen IX. Coproporphyrinogen III + Oxygen <=> Protoporphyrinogen IX + 2 CO2 + 2 H2O (R03220, EC 1.3.3.3). Catalysed by coproporphyrinogen III oxidase: VFMJ11_A0571. Alternatively: Coproporphyrinogen III + 2 S-Adenosyl-L-methionine <=> Protoporphyrinogen IX + 2 CO2 + 2 L-Methionine + 2 5'-Deoxyadenosine (R06895, EC 1.3.98.3). Catalysed by oxygen-independent coproporphyrinogen III oxidase: hemN (VFMJ11_0078).
Step 9: Protoporphyrinogen IX <=> Protoporphyrin. Protoporphyrinogen IX + 3 Quinone <=> Protoporphyrin + 3 Hydroquinone (R09489, EC 1.3.5.3). Catalysed by menaquinone-dependent protoporphyrinogen oxidase: VFMJ11_0027.
Step 10: Protoporphyrin <=> Heme. Protoporphyrin + Fe2+ <=> Heme + 2 H+ (R00310, EC 4.98.1.1). Catalysed by protoporphyrin/coproporphyrin ferrochelatase: hemH (VFMJ11_0831).

Valine/isoleucine biosynthesis, pyruvate => valine / 2-oxobutanoate => isoleucine (module M00019, complete in this genome):
Step 1: Pyruvate <=> (S)-2-Acetolactate. (S)-2-Acetolactate + CO2 <=> 2 Pyruvate (R00226, EC 2.2.1.6). Catalysed by acetolactate synthase I/II/III large subunit: ilvB_1 (VFMJ11_2375), ilvB_2 (VFMJ11_2691); acetolactate synthase I/III small subunit: ilvN (VFMJ11_2374); acetolactate synthase II small subunit: VFMJ11_2692.
Step 2: (S)-2-Acetolactate <=> 3-Hydroxy-3-methyl-2-oxobutanoic acid (R05071, EC 1.1.1.86). Catalysed by ketol-acid reductoisomerase: VFMJ11_2657.
Step 3: 3-Hydroxy-3-methyl-2-oxobutanoic acid <=> (R)-2,3-Dihydroxy-3-methylbutanoate. (R)-2,3-Dihydroxy-3-methylbutanoate + NADP+ <=> 3-Hydroxy-3-methyl-2-oxobutanoic acid + NADPH + H+ (R04440, EC 1.1.1.86). Catalysed by ketol-acid reductoisomerase: VFMJ11_2657.
* Alternative to steps 2-3: (S)-2-Acetolactate => (R)-2,3-Dihydroxy-3-methylbutanoate. (R)-2,3-Dihydroxy-3-methylbutanoate + NADP+ <=> (S)-2-Acetolactate + NADPH + H+ (R04439, EC 1.1.1.86). Catalysed by ketol-acid reductoisomerase: VFMJ11_2657.
Step 4: (R)-2,3-Dihydroxy-3-methylbutanoate <=> 3-Methyl-2-oxobutanoic acid. (R)-2,3-Dihydroxy-3-methylbutanoate <=> 3-Methyl-2-oxobutanoic acid + H2O (R04441, EC 4.2.1.9). Catalysed by dihydroxy-acid dehydratase: ilvD (VFMJ11_2694), VFMJ11_A0041.
Step 5: 3-Methyl-2-oxobutanoic acid <=> L-Valine. L-Valine + 2-Oxoglutarate <=> 3-Methyl-2-oxobutanoic acid + L-Glutamate (R01214, EC 2.6.1.42). Catalysed by branched-chain amino acid aminotransferase: ilvE (VFMJ11_2693).
Step 6: New starting compound: 2-Oxobutanoate <=> (S)-2-Aceto-2-hydroxybutanoate. Pyruvate + 2-Oxobutanoate <=> (S)-2-Aceto-2-hydroxybutanoate + CO2 (R08648, EC 2.2.1.6). Catalysed by acetolactate synthase I/II/III large subunit: ilvB_1, ilvB_2; acetolactate synthase I/III small subunit: ilvN; acetolactate synthase II small subunit: VFMJ11_2692.
Step 7: (S)-2-Aceto-2-hydroxybutanoate <=> (R)-3-Hydroxy-3-methyl-2-oxopentanoate (R05069, EC 1.1.1.86). Catalysed by ketol-acid reductoisomerase: VFMJ11_2657.
Step 8: (R)-3-Hydroxy-3-methyl-2-oxopentanoate <=> (R)-2,3-Dihydroxy-3-methylpentanoate. (R)-2,3-Dihydroxy-3-methylpentanoate + NADP+ <=> (R)-3-Hydroxy-3-methyl-2-oxopentanoate + NADPH + H+ (R05068, EC 1.1.1.86). Catalysed by ketol-acid reductoisomerase: VFMJ11_2657.
Step 9: (R)-2,3-Dihydroxy-3-methylpentanoate <=> (S)-3-Methyl-2-oxopentanoic acid. (R)-2,3-Dihydroxy-3-methylpentanoate <=> (S)-3-Methyl-2-oxopentanoic acid + H2O (R05070, EC 4.2.1.9). Catalysed by dihydroxy-acid dehydratase: ilvD, VFMJ11_A0041.
Step 10: (S)-3-Methyl-2-oxopentanoic acid <=> L-Isoleucine. L-Isoleucine + 2-Oxoglutarate <=> (S)-3-Methyl-2-oxopentanoic acid + L-Glutamate (R02199, EC 2.6.1.42). Catalysed by branched-chain amino acid aminotransferase: ilvE.

Histidine biosynthesis, PRPP => histidine (module M00026, complete in this genome):
Step 1: 5-Phospho-alpha-D-ribose 1-diphosphate <=> 1-(5-Phospho-D-ribosyl)-ATP. 1-(5-Phospho-D-ribosyl)-ATP + Diphosphate <=> ATP + 5-Phospho-alpha-D-ribose 1-diphosphate (R01071, EC 2.4.2.17). Catalysed by ATP phosphoribosyltransferase: VFMJ11_1095.
Step 2: 1-(5-Phospho-D-ribosyl)-ATP <=> Phosphoribosyl-AMP. 1-(5-Phospho-D-ribosyl)-ATP + H2O <=> Phosphoribosyl-AMP + Diphosphate (R04035, EC 3.6.1.31). Catalysed by phosphoribosyl-AMP cyclohydrolase / phosphoribosyl-ATP pyrophosphohydrolase: VFMJ11_1102.
Step 3: Phosphoribosyl-AMP <=> 5-(5-Phospho-D-ribosylaminoformimino)-1-(5-phosphoribosyl)-imidazole-4-carboxamide. Phosphoribosyl-AMP + H2O <=> 5-(5-Phospho-D-ribosylaminoformimino)-1-(5-phosphoribosyl)-imidazole-4-carboxamide (R04037, EC 3.5.4.19). Catalysed by phosphoribosyl-AMP cyclohydrolase / phosphoribosyl-ATP pyrophosphohydrolase: VFMJ11_1102.
Step 4: 5-(5-Phospho-D-ribosylaminoformimino)-1-(5-phosphoribosyl)-imidazole-4-carboxamide <=> N-(5'-Phospho-D-1'-ribulosylformimino)-5-amino-1-(5''-phospho-D-ribosyl)-4-imidazolecarboxamide (R04640, EC 5.3.1.16). Catalysed by phosphoribosylformimino-5-aminoimidazole carboxamide ribotide isomerase: hisA (VFMJ11_1100).
Step 5: N-(5'-Phospho-D-1'-ribulosylformimino)-5-amino-1-(5''-phospho-D-ribosyl)-4-imidazolecarboxamide <=> D-erythro-1-(Imidazol-4-yl)glycerol 3-phosphate. N-(5'-Phospho-D-1'-ribulosylformimino)-5-amino-1-(5''-phospho-D-ribosyl)-4-imidazolecarboxamide + L-Glutamine <=> D-erythro-1-(Imidazol-4-yl)glycerol 3-phosphate + 1-(5'-Phosphoribosyl)-5-amino-4-imidazolecarboxamide + L-Glutamate (R04558, EC 4.3.2.10). Catalysed by imidazole glycerol-phosphate synthase subunit HisF: VFMJ11_0178, hisF (VFMJ11_1101); imidazole glycerol-phosphate synthase subunit HisH: VFMJ11_0177, hisH (VFMJ11_1099).
Step 6: D-erythro-1-(Imidazol-4-yl)glycerol 3-phosphate <=> 3-(Imidazol-4-yl)-2-oxopropyl phosphate. D-erythro-1-(Imidazol-4-yl)glycerol 3-phosphate <=> 3-(Imidazol-4-yl)-2-oxopropyl phosphate + H2O (R03457, EC 4.2.1.19). Catalysed by imidazoleglycerol-phosphate dehydratase / histidinol-phosphatase: VFMJ11_1098.
Step 7: 3-(Imidazol-4-yl)-2-oxopropyl phosphate <=> L-Histidinol phosphate. L-Histidinol phosphate + 2-Oxoglutarate <=> 3-(Imidazol-4-yl)-2-oxopropyl phosphate + L-Glutamate (R03243, EC 2.6.1.9). Catalysed by histidinol-phosphate aminotransferase: hisC (VFMJ11_1097).
Step 8: L-Histidinol phosphate <=> L-Histidinol. L-Histidinol phosphate + H2O <=> L-Histidinol + Orthophosphate (R03013, EC 3.1.3.15). Catalysed by imidazoleglycerol-phosphate dehydratase / histidinol-phosphatase: VFMJ11_1098.
Step 9: L-Histidinol <=> L-Histidinal. L-Histidinol + NAD+ <=> L-Histidinal + NADH + H+ (R03012, EC 1.1.1.23). Catalysed by histidinol dehydrogenase: hisD (VFMJ11_1096).
Step 10: L-Histidinal <=> L-Histidine. L-Histidinal + H2O + NAD+ <=> L-Histidine + NADH + H+ (R01163, EC 1.1.1.23). Catalysed by histidinol dehydrogenase: hisD.

Menaquinone biosynthesis, chorismate (+ polyprenyl-PP) => menaquinol (module M00116, complete in this genome):
Step 1: Chorismate <=> Isochorismate (R01717, EC 5.4.4.2). Catalysed by menaquinone-specific isochorismate synthase: VFMJ11_1797.
Step 2: Isochorismate <=> 2-Succinyl-5-enolpyruvyl-6-hydroxy-3-cyclohexene-1-carboxylate. Isochorismate + 2-Oxoglutarate <=> 2-Succinyl-5-enolpyruvyl-6-hydroxy-3-cyclohexene-1-carboxylate + CO2 (R08165, EC 2.2.1.9). Catalysed by 2-succinyl-5-enolpyruvyl-6-hydroxy-3-cyclohexene-1-carboxylate synthase: menD (VFMJ11_1796).
Step 3: 2-Succinyl-5-enolpyruvyl-6-hydroxy-3-cyclohexene-1-carboxylate <=> (1R,6R)-6-Hydroxy-2-succinylcyclohexa-2,4-diene-1-carboxylate. 2-Succinyl-5-enolpyruvyl-6-hydroxy-3-cyclohexene-1-carboxylate <=> (1R,6R)-6-Hydroxy-2-succinylcyclohexa-2,4-diene-1-carboxylate + Pyruvate (R08166, EC 4.2.99.20). Catalysed by 2-succinyl-6-hydroxy-2,4-cyclohexadiene-1-carboxylate synthase: VFMJ11_1795.
Step 4: (1R,6R)-6-Hydroxy-2-succinylcyclohexa-2,4-diene-1-carboxylate <=> 2-Succinylbenzoate. 2-Succinylbenzoate + H2O <=> (1R,6R)-6-Hydroxy-2-succinylcyclohexa-2,4-diene-1-carboxylate (R04031, EC 4.2.1.113). Catalysed by o-succinylbenzoate synthase: menC (VFMJ11_1793).
Step 5: 2-Succinylbenzoate <=> 2-Succinylbenzoyl-CoA. ATP + 2-Succinylbenzoate + CoA <=> AMP + Diphosphate + 2-Succinylbenzoyl-CoA (R04030, EC 6.2.1.26). Catalysed by o-succinylbenzoate---CoA ligase: menE (VFMJ11_1792).
Step 6: 2-Succinylbenzoyl-CoA <=> 1,4-Dihydroxy-2-naphthoyl-CoA. 2-Succinylbenzoyl-CoA <=> 1,4-Dihydroxy-2-naphthoyl-CoA + H2O (R07263, EC 4.1.3.36). Catalysed by naphthoate synthase: menB (VFMJ11_1794).
Step 7: 1,4-Dihydroxy-2-naphthoyl-CoA <=> 1,4-Dihydroxy-2-naphthoate. 1,4-Dihydroxy-2-naphthoyl-CoA + H2O <=> 1,4-Dihydroxy-2-naphthoate + CoA (R07262, EC 3.1.2.28). Catalysed by 1,4-dihydroxy-2-naphthoyl-CoA hydrolase: VFMJ11_A0762.
Step 8: 1,4-Dihydroxy-2-naphthoate + all-trans-Polyprenyl diphosphate <=> Demethylmenaquinol. all-trans-Polyprenyl diphosphate + 1,4-Dihydroxy-2-naphthoate <=> Demethylmenaquinol + Diphosphate + CO2 (R10757, EC 2.5.1.74). Catalysed by 1,4-dihydroxy-2-naphthoate polyprenyltransferase: menA (VFMJ11_0203).
Step 9: Demethylmenaquinol <=> Menaquinol. Demethylmenaquinol + S-Adenosyl-L-methionine <=> Menaquinol + S-Adenosyl-L-homocysteine (R09736, EC 2.1.1.163). Catalysed by demethylmenaquinone methyltransferase / 2-methoxy-6-polyprenyl-1,4-benzoquinol methylase: VFMJ11_0045.

Ubiquinone biosynthesis, prokaryotes, chorismate (+ polyprenyl-PP) => ubiquinol (module M00117, complete in this genome):
Step 1: Chorismate <=> 4-Hydroxybenzoate. 4-Hydroxybenzoate + Pyruvate <=> Chorismate (R01302, EC 4.1.3.40). Catalysed by chorismate lyase: VFMJ11_2569.
Step 2: 4-Hydroxybenzoate + all-trans-Polyprenyl diphosphate <=> 4-Hydroxy-3-polyprenylbenzoate. all-trans-Polyprenyl diphosphate + 4-Hydroxybenzoate <=> 4-Hydroxy-3-polyprenylbenzoate + Diphosphate (R05000, EC 2.5.1.39). Catalysed by 4-hydroxybenzoate polyprenyltransferase: ubiA (VFMJ11_2568).
Step 3: 4-Hydroxy-3-polyprenylbenzoate <=> 2-Polyprenylphenol. 2-Polyprenylphenol + CO2 <=> 4-Hydroxy-3-polyprenylbenzoate (R04985, EC 4.1.1.98). Catalysed by 4-hydroxy-3-polyprenylbenzoate decarboxylase: VFMJ11_0058; flavin prenyltransferase: VFMJ11_0254.
Step 4: 2-Polyprenylphenol <=> 2-Polyprenyl-6-hydroxyphenol. 2-Polyprenylphenol + NADPH + H+ + Oxygen <=> 2-Polyprenyl-6-hydroxyphenol + NADP+ + H2O (R08768, EC 1.14.13.240). Catalysed by 2-polyprenylphenol 6-hydroxylase: VFMJ11_2205.
Step 5: 2-Polyprenyl-6-hydroxyphenol <=> 2-Polyprenyl-6-methoxyphenol. 2-Polyprenyl-6-hydroxyphenol + S-Adenosyl-L-methionine <=> 2-Polyprenyl-6-methoxyphenol + S-Adenosyl-L-homocysteine (R08769, EC 2.1.1.222). Catalysed by 2-polyprenyl-6-hydroxyphenyl methylase / 3-demethylubiquinone-9 3-methyltransferase: ubiG (VFMJ11_1282).
Step 6: 2-Polyprenyl-6-methoxyphenol <=> 2-Methoxy-6-all-trans-polyprenyl-1,4-benzoquinol. 2-Polyprenyl-6-methoxyphenol + Oxygen <=> 2-Methoxy-6-all-trans-polyprenyl-1,4-benzoquinol + H2O (R12658, EC 1.14.13.-). Catalysed by 2-octaprenyl-6-methoxyphenol hydroxylase: ubiH (VFMJ11_2206).
Step 7: 2-Methoxy-6-all-trans-polyprenyl-1,4-benzoquinol <=> 5-Methoxy-2-methyl-3-(all-trans-polyprenyl)benzene-1,4-diol. S-Adenosyl-L-methionine + 2-Methoxy-6-all-trans-polyprenyl-1,4-benzoquinol <=> S-Adenosyl-L-homocysteine + 5-Methoxy-2-methyl-3-(all-trans-polyprenyl)benzene-1,4-diol (R09737, EC 2.1.1.201). Catalysed by demethylmenaquinone methyltransferase / 2-methoxy-6-polyprenyl-1,4-benzoquinol methylase: VFMJ11_0045.
Step 8: 5-Methoxy-2-methyl-3-(all-trans-polyprenyl)benzene-1,4-diol <=> 3-Demethylubiquinol. 5-Methoxy-2-methyl-3-(all-trans-polyprenyl)benzene-1,4-diol + Reduced acceptor + Oxygen <=> 3-Demethylubiquinol + Acceptor + H2O (R12067, EC 1.14.99.60). Catalysed by 3-demethoxyubiquinol 3-hydroxylase: VFMJ11_0779.
Step 9: 3-Demethylubiquinol <=> Ubiquinol. S-Adenosyl-L-methionine + 3-Demethylubiquinol <=> S-Adenosyl-L-homocysteine + Ubiquinol (R12657, EC 2.1.1.64). Catalysed by 2-polyprenyl-6-hydroxyphenyl methylase / 3-demethylubiquinone-9 3-methyltransferase: ubiG.

C5 isoprenoid biosynthesis, non-mevalonate pathway (module M00096, complete in this genome):
Step 1: D-Glyceraldehyde 3-phosphate + Pyruvate <=> 1-Deoxy-D-xylulose 5-phosphate. Pyruvate + D-Glyceraldehyde 3-phosphate <=> 1-Deoxy-D-xylulose 5-phosphate + CO2 (R05636, EC 2.2.1.7). Catalysed by 1-deoxy-D-xylulose-5-phosphate synthase: dxs (VFMJ11_0731).
Step 2: 1-Deoxy-D-xylulose 5-phosphate <=> 2-C-Methyl-D-erythritol 4-phosphate. 2-C-Methyl-D-erythritol 4-phosphate + NADP+ <=> 1-Deoxy-D-xylulose 5-phosphate + NADPH + H+ (R05688, EC 1.1.1.267). Catalysed by 1-deoxy-D-xylulose-5-phosphate reductoisomerase: dxr (VFMJ11_2090).
Step 3: 2-C-Methyl-D-erythritol 4-phosphate <=> 4-(Cytidine 5'-diphospho)-2-C-methyl-D-erythritol. 2-C-Methyl-D-erythritol 4-phosphate + CTP <=> 4-(Cytidine 5'-diphospho)-2-C-methyl-D-erythritol + Diphosphate (R05633, EC 2.7.7.60). Catalysed by 2-C-methyl-D-erythritol 4-phosphate cytidylyltransferase: ispD (VFMJ11_2179).
Step 4: 4-(Cytidine 5'-diphospho)-2-C-methyl-D-erythritol <=> 2-Phospho-4-(cytidine 5'-diphospho)-2-C-methyl-D-erythritol. 4-(Cytidine 5'-diphospho)-2-C-methyl-D-erythritol + ATP <=> 2-Phospho-4-(cytidine 5'-diphospho)-2-C-methyl-D-erythritol + ADP (R05634, EC 2.7.1.148). Catalysed by 4-diphosphocytidyl-2-C-methyl-D-erythritol kinase: ispE (VFMJ11_0801).
Step 5: 2-Phospho-4-(cytidine 5'-diphospho)-2-C-methyl-D-erythritol <=> 2-C-Methyl-D-erythritol 2,4-cyclodiphosphate. 2-Phospho-4-(cytidine 5'-diphospho)-2-C-methyl-D-erythritol <=> 2-C-Methyl-D-erythritol 2,4-cyclodiphosphate + CMP (R05637, EC 4.6.1.12). Catalysed by 2-C-methyl-D-erythritol 2,4-cyclodiphosphate synthase: ispF (VFMJ11_2178).
Step 6: 2-C-Methyl-D-erythritol 2,4-cyclodiphosphate <=> 1-Hydroxy-2-methyl-2-butenyl 4-diphosphate. 2-C-Methyl-D-erythritol 2,4-cyclodiphosphate + 2 Reduced ferredoxin <=> 1-Hydroxy-2-methyl-2-butenyl 4-diphosphate + H2O + 2 Oxidized ferredoxin (R08689, EC 1.17.7.1). Catalysed by (E)-4-hydroxy-3-methylbut-2-enyl-diphosphate synthase: ispG (VFMJ11_0643). Alternatively: 1-Hydroxy-2-methyl-2-butenyl 4-diphosphate + H2O + Oxidized flavodoxin <=> 2-C-Methyl-D-erythritol 2,4-cyclodiphosphate + Reduced flavodoxin (R10859, EC 1.17.7.3). Catalysed by (E)-4-hydroxy-3-methylbut-2-enyl-diphosphate synthase: ispG.
Step 7: 1-Hydroxy-2-methyl-2-butenyl 4-diphosphate <=> Isopentenyl diphosphate. 1-Hydroxy-2-methyl-2-butenyl 4-diphosphate + 2 Reduced ferredoxin + 2 H+ <=> Isopentenyl diphosphate + 2 Oxidized ferredoxin + H2O (R05884, EC 1.17.7.4). Catalysed by 4-hydroxy-3-methylbut-2-en-1-yl diphosphate reductase: ispH (VFMJ11_0469).
Step 8: Isopentenyl diphosphate <=> Dimethylallyl diphosphate (R01123, EC 5.3.3.2). Catalysed by isopentenyl-diphosphate Delta-isomerase: idi (VFMJ11_0393).

Ubiquinone biosynthesis, O2-independent, prokaryotes, chorismate (+ polyprenyl-PP) => ubiquinol (module M00989, complete in this genome):
Step 1: Chorismate <=> 4-Hydroxybenzoate. Reaction R01302 (VFMJ11_2569), as in step 1 of module M00117.
Step 2: 4-Hydroxybenzoate + all-trans-Polyprenyl diphosphate <=> 4-Hydroxy-3-polyprenylbenzoate. Reaction R05000 (ubiA), as in step 2 of module M00117.
Step 3: 4-Hydroxy-3-polyprenylbenzoate <=> 2-Polyprenylphenol. Reaction R04985 (VFMJ11_0058, VFMJ11_0254), as in step 3 of module M00117.
Step 4: 2-Polyprenylphenol <=> 2-Polyprenyl-6-hydroxyphenol. 2-Polyprenylphenol + Prephenate + Acceptor <=> 2-Polyprenyl-6-hydroxyphenol + Phenylpyruvate + CO2 + Reduced acceptor (R13439, EC 1.97.1.15). Catalysed by 2-(all-trans-polyprenyl)phenol 6-hydroxylase (prephenate) UbiU: VFMJ11_0494; 2-(all-trans-polyprenyl)phenol 6-hydroxylase (prephenate) UbiV: VFMJ11_0493.
Step 5: 2-Polyprenyl-6-hydroxyphenol <=> 2-Polyprenyl-6-methoxyphenol. Reaction R08769 (ubiG), as in step 5 of module M00117.
Step 6: 2-Polyprenyl-6-methoxyphenol <=> 2-Methoxy-6-all-trans-polyprenyl-1,4-benzoquinol. 2-Polyprenyl-6-methoxyphenol + Prephenate + Acceptor <=> 2-Methoxy-6-all-trans-polyprenyl-1,4-benzoquinol + Phenylpyruvate + CO2 + Reduced acceptor (R13440, EC 1.97.1.15). Catalysed by 2-(all-trans-polyprenyl)phenol 6-hydroxylase (prephenate) UbiU: VFMJ11_0494; 2-(all-trans-polyprenyl)phenol 6-hydroxylase (prephenate) UbiV: VFMJ11_0493.
Step 7: 2-Methoxy-6-all-trans-polyprenyl-1,4-benzoquinol <=> 5-Methoxy-2-methyl-3-(all-trans-polyprenyl)benzene-1,4-diol. Reaction R09737 (VFMJ11_0045), as in step 7 of module M00117.
Step 8: 5-Methoxy-2-methyl-3-(all-trans-polyprenyl)benzene-1,4-diol <=> 3-Demethylubiquinol. 5-Methoxy-2-methyl-3-(all-trans-polyprenyl)benzene-1,4-diol + Prephenate + Acceptor <=> 3-Demethylubiquinol + Phenylpyruvate + CO2 + Reduced acceptor (R13441, EC 1.97.1.15). Catalysed by 2-(all-trans-polyprenyl)phenol 6-hydroxylase (prephenate) UbiU: VFMJ11_0494; 2-(all-trans-polyprenyl)phenol 6-hydroxylase (prephenate) UbiV: VFMJ11_0493.
Step 9: 3-Demethylubiquinol <=> Ubiquinol. Reaction R12657 (ubiG), as in step 9 of module M00117.

Shikimate pathway, phosphoenolpyruvate + erythrose-4P => chorismate (module M00022, complete in this genome):
Step 1: Phosphoenolpyruvate + D-Erythrose 4-phosphate <=> 2-Dehydro-3-deoxy-D-arabino-heptonate 7-phosphate. Phosphoenolpyruvate + D-Erythrose 4-phosphate + H2O <=> 2-Dehydro-3-deoxy-D-arabino-heptonate 7-phosphate + Orthophosphate (R01826, EC 2.5.1.54). Catalysed by 3-deoxy-7-phosphoheptulonate synthase: VFMJ11_0565, VFMJ11_1324, VFMJ11_A0433.
Step 2: 2-Dehydro-3-deoxy-D-arabino-heptonate 7-phosphate <=> 3-Dehydroquinate. 2-Dehydro-3-deoxy-D-arabino-heptonate 7-phosphate <=> 3-Dehydroquinate + Orthophosphate (R03083, EC 4.2.3.4). Catalysed by 3-dehydroquinate synthase: aroB (VFMJ11_2403).
Step 3: 3-Dehydroquinate <=> 3-Dehydroshikimate. 3-Dehydroquinate <=> 3-Dehydroshikimate + H2O (R03084, EC 4.2.1.10). Catalysed by 3-dehydroquinate dehydratase II: aroQ (VFMJ11_2504).
Step 4: 3-Dehydroshikimate <=> Shikimate. Shikimate + NADP+ <=> 3-Dehydroshikimate + NADPH + H+ (R02413, EC 1.1.1.25). Catalysed by shikimate dehydrogenase: aroE (VFMJ11_2666).
Step 5: Shikimate <=> Shikimate 3-phosphate. ATP + Shikimate <=> ADP + Shikimate 3-phosphate (R02412, EC 2.7.1.71). Catalysed by shikimate kinase: aroK_1 (VFMJ11_2404).
Step 6: Shikimate 3-phosphate <=> 5-O-(1-Carboxyvinyl)-3-phosphoshikimate. Phosphoenolpyruvate + Shikimate 3-phosphate <=> Orthophosphate + 5-O-(1-Carboxyvinyl)-3-phosphoshikimate (R03460, EC 2.5.1.19). Catalysed by 3-phosphoshikimate 1-carboxyvinyltransferase: aroA (VFMJ11_1888).
Step 7: 5-O-(1-Carboxyvinyl)-3-phosphoshikimate <=> Chorismate. 5-O-(1-Carboxyvinyl)-3-phosphoshikimate <=> Chorismate + Orthophosphate (R01714, EC 4.2.3.5). Catalysed by chorismate synthase: aroC (VFMJ11_1937).

Tryptophan biosynthesis, chorismate => tryptophan (module M00023, complete in this genome):
Step 1: Chorismate <=> Anthranilate. Chorismate + Ammonia <=> Anthranilate + Pyruvate + H2O (R00985, EC 4.1.3.27). Catalysed by anthranilate synthase component I: trpE (VFMJ11_1115); anthranilate synthase component II: VFMJ11_1114. Alternatively: Chorismate + L-Glutamine <=> Anthranilate + Pyruvate + L-Glutamate (R00986, EC 4.1.3.27). Catalysed by anthranilate synthase component I: trpE; anthranilate synthase component II: VFMJ11_1114.
Step 2: Anthranilate <=> N-(5-Phospho-D-ribosyl)anthranilate. N-(5-Phospho-D-ribosyl)anthranilate + Diphosphate <=> Anthranilate + 5-Phospho-alpha-D-ribose 1-diphosphate (R01073, EC 2.4.2.18). Catalysed by anthranilate phosphoribosyltransferase: trpD (VFMJ11_1113).
Step 3: N-(5-Phospho-D-ribosyl)anthranilate <=> 1-(2-Carboxyphenylamino)-1-deoxy-D-ribulose 5-phosphate (R03509, EC 5.3.1.24). Catalysed by indole-3-glycerol phosphate synthase / phosphoribosylanthranilate isomerase: VFMJ11_1112.
Step 4: 1-(2-Carboxyphenylamino)-1-deoxy-D-ribulose 5-phosphate <=> Indoleglycerol phosphate. 1-(2-Carboxyphenylamino)-1-deoxy-D-ribulose 5-phosphate <=> Indoleglycerol phosphate + CO2 + H2O (R03508, EC 4.1.1.48). Catalysed by indole-3-glycerol phosphate synthase / phosphoribosylanthranilate isomerase: VFMJ11_1112.
Step 5: Indoleglycerol phosphate <=> L-Tryptophan. L-Serine + Indoleglycerol phosphate <=> L-Tryptophan + D-Glyceraldehyde 3-phosphate + H2O (R02722, EC 4.2.1.20). Catalysed by tryptophan synthase alpha chain: trpA (VFMJ11_1110); tryptophan synthase beta chain: trpB (VFMJ11_1111).

Glyoxylate cycle (module M00012, complete in this genome):
Step 1: Acetyl-CoA + Oxaloacetate <=> Citrate. Citrate + CoA <=> Acetyl-CoA + H2O + Oxaloacetate (R00351, EC 2.3.3.1). Catalysed by citrate synthase: gltA (VFMJ11_0856).
Step 2: Citrate <=> cis-Aconitate. Citrate <=> cis-Aconitate + H2O (R01325, EC 4.2.1.3). Catalysed by aconitate hydratase 2 / 2-methylisocitrate dehydratase: acnB (VFMJ11_2266).
Step 3: cis-Aconitate <=> Isocitrate. Isocitrate <=> cis-Aconitate + H2O (R01900, EC 4.2.1.3). Catalysed by aconitate hydratase 2 / 2-methylisocitrate dehydratase: acnB.
Step 4: Isocitrate <=> Glyoxylate. Isocitrate <=> Succinate + Glyoxylate (R00479, EC 4.1.3.1). Catalysed by isocitrate/methylisocitrate lyase: aceA (VFMJ11_2106).
Step 5: Acetyl-CoA + Glyoxylate <=> (S)-Malate. (S)-Malate + CoA <=> Acetyl-CoA + H2O + Glyoxylate (R00472, EC 2.3.3.9). Catalysed by malate synthase: aceB (VFMJ11_2107).
Step 6: (S)-Malate <=> Oxaloacetate. (S)-Malate + NAD+ <=> Oxaloacetate + NADH + H+ (R00342, EC 1.1.1.37). Catalysed by malate dehydrogenase: mdh (VFMJ11_0264).

Threonine biosynthesis, aspartate => homoserine => threonine (module M00018, complete in this genome):
Step 1: L-Aspartate <=> 4-Phospho-L-aspartate. ATP + L-Aspartate <=> ADP + 4-Phospho-L-aspartate (R00480, EC 2.7.2.4). Catalysed by aspartate kinase: VFMJ11_0329, VFMJ11_0540, VFMJ11_A1236; bifunctional aspartokinase / homoserine dehydrogenase 1: VFMJ11_2224; bifunctional aspartokinase / homoserine dehydrogenase 2: VFMJ11_2378.
Step 2: 4-Phospho-L-aspartate <=> L-Aspartate 4-semialdehyde. L-Aspartate 4-semialdehyde + Orthophosphate + NADP+ <=> 4-Phospho-L-aspartate + NADPH + H+ (R02291, EC 1.2.1.11). Catalysed by aspartate-semialdehyde dehydrogenase: asd_1 (VFMJ11_1765), asd_2 (VFMJ11_1824).
Step 3: L-Aspartate 4-semialdehyde <=> L-Homoserine. L-Homoserine + NAD+ <=> L-Aspartate 4-semialdehyde + NADH + H+ (R01773, EC 1.1.1.3). Catalysed by bifunctional aspartokinase / homoserine dehydrogenase 1: VFMJ11_2224; bifunctional aspartokinase / homoserine dehydrogenase 2: VFMJ11_2378. Alternatively: L-Homoserine + NADP+ <=> L-Aspartate 4-semialdehyde + NADPH + H+ (R01775, EC 1.1.1.3). Catalysed by bifunctional aspartokinase / homoserine dehydrogenase 1: VFMJ11_2224; bifunctional aspartokinase / homoserine dehydrogenase 2: VFMJ11_2378.
Step 4: L-Homoserine <=> O-Phospho-L-homoserine. ATP + L-Homoserine <=> ADP + O-Phospho-L-homoserine (R01771, EC 2.7.1.39). Catalysed by homoserine kinase: thrB (VFMJ11_2223).
Step 5: O-Phospho-L-homoserine <=> L-Threonine. O-Phospho-L-homoserine + H2O <=> L-Threonine + Orthophosphate (R01466, EC 4.2.3.1). Catalysed by threonine synthase: VFMJ11_1561, thrC (VFMJ11_2222).

Leucine biosynthesis, 2-oxoisovalerate => 2-oxoisocaproate (module M00432, complete in this genome):
Step 1: 3-Methyl-2-oxobutanoic acid + Acetyl-CoA <=> alpha-Isopropylmalate. alpha-Isopropylmalate + CoA <=> Acetyl-CoA + 3-Methyl-2-oxobutanoic acid + H2O (R01213, EC 2.3.3.13). Catalysed by 2-isopropylmalate synthase: leuA (VFMJ11_0283).
Step 2: alpha-Isopropylmalate <=> (2R,3S)-3-Isopropylmalate. alpha-Isopropylmalate <=> 2-Isopropylmaleate + H2O (R03968, EC 4.2.1.33). Catalysed by 3-isopropylmalate/(R)-2-methylmalate dehydratase large subunit: leuC (VFMJ11_0281); 3-isopropylmalate/(R)-2-methylmalate dehydratase small subunit: leuD (VFMJ11_0280). Then: (2R,3S)-3-Isopropylmalate <=> 2-Isopropylmaleate + H2O (R04001, EC 4.2.1.33). Catalysed by 3-isopropylmalate/(R)-2-methylmalate dehydratase large subunit: leuC; 3-isopropylmalate/(R)-2-methylmalate dehydratase small subunit: leuD.
Step 3: (2R,3S)-3-Isopropylmalate => 4-Methyl-2-oxopentanoate. (2R,3S)-3-Isopropylmalate + NAD+ <=> (2S)-2-Isopropyl-3-oxosuccinate + NADH + H+ (R04426, EC 1.1.1.85). Catalysed by 3-isopropylmalate dehydrogenase: leuB (VFMJ11_0282). Then: 4-Methyl-2-oxopentanoate + CO2 <=> (2S)-2-Isopropyl-3-oxosuccinate (R01652). Non-enzymatic.

dTDP-L-Rha biosynthesis, Glc-1P => dTDP-L-Rha (module M00793, complete in this genome):
Step 1: D-Glucose 1-phosphate <=> dTDP-glucose. dTTP + D-Glucose 1-phosphate <=> Diphosphate + dTDP-glucose (R02328, EC 2.7.7.24). Catalysed by glucose-1-phosphate thymidylyltransferase: rfbA (VFMJ11_0158).
Step 2: dTDP-glucose <=> dTDP-4-oxo-6-deoxy-D-glucose. dTDP-glucose <=> dTDP-4-oxo-6-deoxy-D-glucose + H2O (R06513, EC 4.2.1.46). Catalysed by dTDP-glucose 4,6-dehydratase: rfbB (VFMJ11_0157).
Step 3: dTDP-4-oxo-6-deoxy-D-glucose <=> dTDP-4-dehydro-beta-L-rhamnose (R06514, EC 5.1.3.13). Catalysed by dTDP-4-dehydrorhamnose 3,5-epimerase: rfbC (VFMJ11_0160).
Step 4: dTDP-4-dehydro-beta-L-rhamnose <=> dTDP-L-rhamnose. dTDP-L-rhamnose + NADP+ <=> dTDP-4-dehydro-beta-L-rhamnose + NADPH + H+ (R02777, EC 1.1.1.133). Catalysed by dTDP-4-dehydrorhamnose reductase: rfbD (VFMJ11_0159).

Aerobactin biosynthesis, lysine => aerobactin (module M00918, complete in this genome):
Step 1: L-Lysine <=> N6-Hydroxy-L-lysine. L-Lysine + Oxygen + NADPH + H+ <=> N6-Hydroxy-L-lysine + NADP+ + H2O (R00448, EC 1.14.13.59). Catalysed by lysine N6-hydroxylase: VFMJ11_A0200.
Step 2: N6-Hydroxy-L-lysine <=> N6-Acetyl-N6-hydroxy-L-lysine. Acetyl-CoA + N6-Hydroxy-L-lysine <=> CoA + N6-Acetyl-N6-hydroxy-L-lysine (R03168, EC 2.3.1.102). Catalysed by acetyl CoA:N6-hydroxylysine acetyl transferase: VFMJ11_A0198.
